Cardiolipin Biosynthesis CL(i-13:0/14:0/14:0/i-24:0) (SMP0676187)

Organism: Rattus norvegicus
Category: Metabolite Pathway / Metabolic
Propagated by homology from SMP0231291

Summary
Cardiolipin (CL) is an important component of the inner mitochondrial membrane where it constitutes about 20% of the total lipid composition. It is essential for the optimal function of numerous enzymes that are involved in mitochondrial energy metabolism (Wikipedia). Cardiolipin biosynthesis occurs mainly in the mitochondria, but there also exists an alternative synthesis route for CDP-diacylglycerol that takes place in the endoplasmic reticulum. This second route may supplement this pathway. All membrane-localized enzymes are coloured dark green in the image. First, dihydroxyacetone phosphate (or glycerone phosphate) from glycolysis is used by the cytosolic enzyme glycerol-3-phosphate dehydrogenase [NAD(+)] to synthesize sn-glycerol 3-phosphate. Second, the mitochondrial outer membrane enzyme glycerol-3-phosphate acyltransferase esterifies an acyl-group to the sn-1 position of sn-glycerol 3-phosphate to form 1-acyl-sn-glycerol 3-phosphate (lysophosphatidic acid or LPA). Third, the enzyme 1-acyl-sn-glycerol-3-phosphate acyltransferase converts LPA into phosphatidic acid (PA or 1,2-diacyl-sn-glycerol 3-phosphate) by esterifying an acyl-group to the sn-2 position of the glycerol backbone. PA is then transferred to the inner mitochondrial membrane to continue cardiolipin synthesis. Fourth, magnesium-dependent phosphatidate cytidylyltransferase catalyzes the conversion of PA into CDP-diacylglycerol. Fifth, CDP-diacylglycerol--glycerol-3-phosphate 3-phosphatidyltransferase synthesizes phosphatidylglycerophosphate (PGP). Sixth, phosphatidylglycerophosphatase and protein-tyrosine phosphatase dephosphorylates PGP to form phosphatidylglycerol (PG). Last, cardiolipin synthase catalyzes the synthesis of cardiolipin by transferring a phosphatidyl group from a second CDP-diacylglycerol to PG. It requires a divalent metal cation cofactor.

References
PMID 15057822, PMID 22673903, PMID 15489334, PMID 15632090